EMBL GEMs Comamonas terrigena NBRC 13299: Glyoxylate Metabolism
Organism: Comamonas terrigena NBRC 13299
3 reactions and 3 genes.
The model file names no subsystems; reactions are grouped by the subsystem or pathway that their identifiers have in BiGG, VMH, KEGG or MetaCyc, so a group may be only a fragment of its pathway.

reaction | equation | compartment | EC | gene rule | PMID
Glycerate kinase | ATP + (R)-Glycerate → 3-Phospho-D-glycerate + ADP + H+ | cytosol | 2.7.1.31 | CT3_RS15470 | -
Glycolate dehydrogenase (NAD) | Glyoxylate + H+ + NADH → Glycolate + NAD+ | cytosol | 1.1.1.79 | CT3_RS02530 or CT3_RS01755 | -
Glycolate dehydrogenase (NADP) | Glyoxylate + H+ + NADPH → Glycolate + NADP+ | cytosol | 1.1.1.79 | CT3_RS02530 or CT3_RS01755 | -

Genes: CT3_RS15470, CT3_RS02530, CT3_RS01755